# Arachidonic acid metabolism - Microbulbifer sp. CNSA002
KEGG pathway mcns00590
Organism: Microbulbifer sp. CNSA002 (Prokaryotes > Bacteria > other Gammaproteobacteria > Microbulbifer)
Projected from a reference pathway through KEGG orthologs, so not all of it need apply to this organism.
Only part of this genome's gene assignments is listed here.
Class: Metabolism > Lipid metabolism

Reactions:
- Phosphatidylcholine <=> Arachidonate. Phosphatidylcholine + H2O <=> 1-Acyl-sn-glycero-3-phosphocholine + Arachidonate (R01317, EC 3.1.1.4). Catalysed by phospholipase A1/A2: ACG1BZ_18630.
- Leukotriene A4 => Leukotriene B4. Leukotriene A4 + H2O <=> Leukotriene B4 (R03057, EC 3.3.2.6). Catalysed by leukotriene-A4 hydrolase: ACG1BZ_01800.
